One subsystem of EMBL GEMs Streptococcus agalactiae 2603V R, a genome-scale metabolic model of Streptococcus agalactiae 2603V R: 9 reactions and 10 genes.
The model file names no subsystems; reactions are grouped by the subsystem or pathway that their identifiers have in BiGG, VMH, KEGG or MetaCyc, so a group may be only a fragment of its pathway.

1. 2-dehydro-3-deoxy-phosphogluconate aldolase, EC 4.1.2.55
   2-Dehydro-3-deoxy-D-gluconate 6-phosphate -> Glyceraldehyde 3-phosphate + Pyruvate  (cytosol)
   Genes: NP_687715.1 or NP_688896.1

2. Transaldolase, EC 2.2.1.2
   Glyceraldehyde 3-phosphate + Sedoheptulose 7-phosphate <-> D-Erythrose 4-phosphate + D-Fructose 6-phosphate  (cytosol)
   Genes: NP_687366.1 or NP_688799.1

3. Transketolase, EC 2.2.1.1
   D-Erythrose 4-phosphate + D-Xylulose 5-phosphate <-> D-Fructose 6-phosphate + Glyceraldehyde 3-phosphate  (cytosol)
   Genes: NP_687313.1 or (NP_687234.1 and NP_687235.1)

4. Transketolase, EC 2.2.1.1
   Alpha-D-Ribose 5-phosphate + D-Xylulose 5-phosphate <-> Glyceraldehyde 3-phosphate + Sedoheptulose 7-phosphate  (cytosol)
   Genes: NP_687313.1 or (NP_687234.1 and NP_687235.1)

5. Glucose 6 phosphate isomerase, EC 5.3.1.9
   D-Glucose 6-phosphate <-> Beta D glucose 6 phosphate  (cytosol)
   Genes: NP_687436.1

6. Beta-D-Glucose-6-phosphate NADP+ 1-oxoreductase, EC 1.1.1.49
   NADP+ + Beta D glucose 6 phosphate -> 6-phospho-D-glucono-1,5-lactone + H+ + NADPH  (cytosol)

7. 6-phosphogluconolactonase, EC 3.1.1.31
   6-phospho-D-glucono-1,5-lactone + H2O -> 6-Phospho-D-gluconate + H+  (cytosol)

8. Ribose-5-phosphate isomerase, EC 5.3.1.6
   Alpha-D-Ribose 5-phosphate <-> D-Ribulose 5-phosphate  (cytosol)
   Genes: NP_688894.1

9. Ribulose 5-phosphate 3-epimerase, EC 5.1.3.1
   D-Ribulose 5-phosphate <-> D-Xylulose 5-phosphate  (cytosol)
   Genes: NP_688766.1

Genes: NP_687715.1, NP_688896.1, NP_687436.1, NP_688766.1, NP_688894.1, NP_687366.1, NP_688799.1, NP_687313.1, NP_687234.1, NP_687235.1

Subsystem: Pentose phosphate pathway